A KEGG organism pathway
Organism: Pantoea sp. SOD02 (Prokaryotes > Bacteria > Enterobacteria > Pantoea)
The steps and any description are KEGG's general ones. This genome's genes are matched to them by orthology.
Only part of this genome's gene assignments is listed here.

Genes
- folA (NR302_03510): dihydrofolate reductase [K00287; EC 1.5.1.3]
- mmuM (NR302_14540): homocysteine S-methyltransferase [K00547; EC 2.1.1.10]
- metH (NR302_01260): 5-methyltetrahydrofolate--homocysteine methyltransferase [K00548; EC 2.1.1.13]
- thyA (NR302_15180): thymidylate synthase [K00560; EC 2.1.1.45]

This pathway is Folate transport and metabolism - Pantoea sp. SOD02.
KEGG pathway panz04981
Class: Organismal Systems > Digestive system
